# Fatty acid biosynthesis - Listeria monocytogenes EGD-e (serotype 1/2a)
KEGG pathway lmo00061
Organism: Listeria monocytogenes EGD-e (serotype 1/2a) (Prokaryotes > Bacteria > Bacilli > Listeria)
Projected from a reference pathway through KEGG orthologs, so not all of it need apply to this organism.
Class: Metabolism > Lipid metabolism

## Fatty acid biosynthesis, elongation (module M00083, complete in this genome)
1. Acetyl-[acyl-carrier protein] + Malonyl-[acyl-carrier protein] => Acetoacetyl-[acp]. Acetyl-[acyl-carrier protein] + Malonyl-[acyl-carrier protein] <=> Acetoacetyl-[acp] + CO2 + Acyl-carrier protein (R04355, EC 2.3.1.179). Catalysed by 3-oxoacyl-[acyl-carrier-protein] synthase II: lmo2201.
2. Acetoacetyl-[acp] <=> (3R)-3-Hydroxybutanoyl-[acyl-carrier protein]. (3R)-3-Hydroxybutanoyl-[acyl-carrier protein] + NADP+ <=> Acetoacetyl-[acp] + NADPH + H+ (R04533, EC 1.1.1.100). Catalysed by 3-oxoacyl-[acyl-carrier protein] reductase: fabG (lmo2815), lmo1394, fabG (lmo1807).
3. (3R)-3-Hydroxybutanoyl-[acyl-carrier protein] <=> But-2-enoyl-[acyl-carrier protein]. (3R)-3-Hydroxybutanoyl-[acyl-carrier protein] <=> But-2-enoyl-[acyl-carrier protein] + H2O (R04428, EC 4.2.1.59). Catalysed by 3-hydroxyacyl-[acyl-carrier-protein] dehydratase: fabZ (lmo2524).
4. But-2-enoyl-[acyl-carrier protein] <=> Butyryl-[acp]. Butyryl-[acp] + NAD+ <=> But-2-enoyl-[acyl-carrier protein] + NADH + H+ (R04429, EC 1.3.1.9). Catalysed by enoyl-[acyl-carrier protein] reductase I: lmo0970; enoyl-[acyl-carrier protein] reductase II: lmo0814. Alternatively: Butyryl-[acp] + NADP+ <=> But-2-enoyl-[acyl-carrier protein] + NADPH + H+ (R04430, EC 1.3.1.10, 1.3.1.104). Catalysed by enoyl-[acyl-carrier protein] reductase I: lmo0970; enoyl-[acyl-carrier protein] reductase III: lmo1688.
5. Butyryl-[acp] + Malonyl-[acyl-carrier protein] => 3-Oxohexanoyl-[acp]. Butyryl-[acp] + Malonyl-[acyl-carrier protein] <=> 3-Oxohexanoyl-[acp] + CO2 + Acyl-carrier protein (R04952, EC 2.3.1.179). Catalysed by 3-oxoacyl-[acyl-carrier-protein] synthase II: lmo2201.
6. 3-Oxohexanoyl-[acp] <=> (3R)-3-Hydroxyhexanoyl-[acyl-carrier protein]. (3R)-3-Hydroxyhexanoyl-[acyl-carrier protein] + NADP+ <=> 3-Oxohexanoyl-[acp] + NADPH + H+ (R04953, EC 1.1.1.100). Catalysed by 3-oxoacyl-[acyl-carrier protein] reductase: fabG, lmo1394.
7. (3R)-3-Hydroxyhexanoyl-[acyl-carrier protein] <=> trans-Hex-2-enoyl-[acp]. (3R)-3-Hydroxyhexanoyl-[acyl-carrier protein] <=> trans-Hex-2-enoyl-[acp] + H2O (R04954, EC 4.2.1.59). Catalysed by 3-hydroxyacyl-[acyl-carrier-protein] dehydratase: fabZ.
8. trans-Hex-2-enoyl-[acp] <=> Hexanoyl-[acp]. Hexanoyl-[acp] + NAD+ <=> trans-Hex-2-enoyl-[acp] + NADH + H+ (R04955, EC 1.3.1.9). Catalysed by enoyl-[acyl-carrier protein] reductase I: lmo0970; enoyl-[acyl-carrier protein] reductase II: lmo0814. Alternatively: Hexanoyl-[acp] + NADP+ <=> trans-Hex-2-enoyl-[acp] + NADPH + H+ (R04956, EC 1.3.1.10, 1.3.1.104). Catalysed by enoyl-[acyl-carrier protein] reductase I: lmo0970; enoyl-[acyl-carrier protein] reductase III: lmo1688.
9. Hexanoyl-[acp] + Malonyl-[acyl-carrier protein] => 3-Oxooctanoyl-[acp]. Hexanoyl-[acp] + Malonyl-[acyl-carrier protein] <=> 3-Oxooctanoyl-[acp] + CO2 + Acyl-carrier protein (R04957, EC 2.3.1.179). Catalysed by 3-oxoacyl-[acyl-carrier-protein] synthase II: lmo2201.
10. 3-Oxooctanoyl-[acp] <=> (3R)-3-Hydroxyoctanoyl-[acyl-carrier protein]. (3R)-3-Hydroxyoctanoyl-[acyl-carrier protein] + NADP+ <=> 3-Oxooctanoyl-[acp] + NADPH + H+ (R04536, EC 1.1.1.100). Catalysed by 3-oxoacyl-[acyl-carrier protein] reductase: fabG, lmo1394.
11. (3R)-3-Hydroxyoctanoyl-[acyl-carrier protein] <=> trans-Oct-2-enoyl-[acp]. (3R)-3-Hydroxyoctanoyl-[acyl-carrier protein] <=> trans-Oct-2-enoyl-[acp] + H2O (R04537, EC 4.2.1.59). Catalysed by 3-hydroxyacyl-[acyl-carrier-protein] dehydratase: fabZ.
12. trans-Oct-2-enoyl-[acp] <=> Octanoyl-[acp]. Octanoyl-[acp] + NAD+ <=> trans-Oct-2-enoyl-[acp] + NADH + H+ (R04958, EC 1.3.1.9). Catalysed by enoyl-[acyl-carrier protein] reductase I: lmo0970; enoyl-[acyl-carrier protein] reductase II: lmo0814. Alternatively: Octanoyl-[acp] + NADP+ <=> trans-Oct-2-enoyl-[acp] + NADPH + H+ (R04959, EC 1.3.1.10, 1.3.1.104). Catalysed by enoyl-[acyl-carrier protein] reductase I: lmo0970; enoyl-[acyl-carrier protein] reductase III: lmo1688.
13. Octanoyl-[acp] + Malonyl-[acyl-carrier protein] => 3-Oxodecanoyl-[acp]. Octanoyl-[acp] + Malonyl-[acyl-carrier protein] <=> 3-Oxodecanoyl-[acp] + CO2 + Acyl-carrier protein (R04960, EC 2.3.1.179). Catalysed by 3-oxoacyl-[acyl-carrier-protein] synthase II: lmo2201.
14. 3-Oxodecanoyl-[acp] <=> (3R)-3-Hydroxydecanoyl-[acyl-carrier protein]. (3R)-3-Hydroxydecanoyl-[acyl-carrier protein] + NADP+ <=> 3-Oxodecanoyl-[acp] + NADPH (R04534, EC 1.1.1.100). Catalysed by 3-oxoacyl-[acyl-carrier protein] reductase: fabG, lmo1394.
15. (3R)-3-Hydroxydecanoyl-[acyl-carrier protein] <=> trans-Dec-2-enoyl-[acp]. (3R)-3-Hydroxydecanoyl-[acyl-carrier protein] <=> trans-Dec-2-enoyl-[acp] + H2O (R04535, EC 4.2.1.59). Catalysed by 3-hydroxyacyl-[acyl-carrier-protein] dehydratase: fabZ.
16. trans-Dec-2-enoyl-[acp] <=> Decanoyl-[acp]. Decanoyl-[acp] + NAD+ <=> trans-Dec-2-enoyl-[acp] + NADH + H+ (R04961, EC 1.3.1.9). Catalysed by enoyl-[acyl-carrier protein] reductase I: lmo0970; enoyl-[acyl-carrier protein] reductase II: lmo0814. Alternatively: Decanoyl-[acp] + NADP+ <=> trans-Dec-2-enoyl-[acp] + NADPH + H+ (R04962, EC 1.3.1.10, 1.3.1.104). Catalysed by enoyl-[acyl-carrier protein] reductase I: lmo0970; enoyl-[acyl-carrier protein] reductase III: lmo1688.
17. Decanoyl-[acp] + Malonyl-[acyl-carrier protein] => 3-Oxododecanoyl-[acp]. Decanoyl-[acp] + Malonyl-[acyl-carrier protein] <=> 3-Oxododecanoyl-[acp] + CO2 + Acyl-carrier protein (R04963, EC 2.3.1.179). Catalysed by 3-oxoacyl-[acyl-carrier-protein] synthase II: lmo2201.
18. 3-Oxododecanoyl-[acp] <=> (3R)-3-Hydroxydodecanoyl-[acyl-carrier protein]. (3R)-3-Hydroxydodecanoyl-[acyl-carrier protein] + NADP+ <=> 3-Oxododecanoyl-[acp] + NADPH + H+ (R04964, EC 1.1.1.100). Catalysed by 3-oxoacyl-[acyl-carrier protein] reductase: fabG, lmo1394.
19. (3R)-3-Hydroxydodecanoyl-[acyl-carrier protein] <=> trans-Dodec-2-enoyl-[acp]. (3R)-3-Hydroxydodecanoyl-[acyl-carrier protein] <=> trans-Dodec-2-enoyl-[acp] + H2O (R04965, EC 4.2.1.59). Catalysed by 3-hydroxyacyl-[acyl-carrier-protein] dehydratase: fabZ.
20. trans-Dodec-2-enoyl-[acp] <=> Dodecanoyl-[acyl-carrier protein]. Dodecanoyl-[acyl-carrier protein] + NAD+ <=> trans-Dodec-2-enoyl-[acp] + NADH + H+ (R04724, EC 1.3.1.9). Catalysed by enoyl-[acyl-carrier protein] reductase I: lmo0970; enoyl-[acyl-carrier protein] reductase II: lmo0814. Alternatively: Dodecanoyl-[acyl-carrier protein] + NADP+ <=> trans-Dodec-2-enoyl-[acp] + NADPH + H+ (R04725, EC 1.3.1.10, 1.3.1.104). Catalysed by enoyl-[acyl-carrier protein] reductase I: lmo0970; enoyl-[acyl-carrier protein] reductase III: lmo1688.
21. Dodecanoyl-[acyl-carrier protein] + Malonyl-[acyl-carrier protein] => 3-Oxotetradecanoyl-[acp]. Dodecanoyl-[acyl-carrier protein] + Malonyl-[acyl-carrier protein] <=> 3-Oxotetradecanoyl-[acp] + CO2 + Acyl-carrier protein (R04726, EC 2.3.1.179). Catalysed by 3-oxoacyl-[acyl-carrier-protein] synthase II: lmo2201.
22. 3-Oxotetradecanoyl-[acp] <=> (3R)-3-Hydroxytetradecanoyl-[acyl-carrier protein]. (3R)-3-Hydroxytetradecanoyl-[acyl-carrier protein] + NADP+ <=> 3-Oxotetradecanoyl-[acp] + NADPH + H+ (R04566, EC 1.1.1.100). Catalysed by 3-oxoacyl-[acyl-carrier protein] reductase: fabG, lmo1394.
23. (3R)-3-Hydroxytetradecanoyl-[acyl-carrier protein] <=> trans-Tetradec-2-enoyl-[acp]. (3R)-3-Hydroxytetradecanoyl-[acyl-carrier protein] <=> trans-Tetradec-2-enoyl-[acp] + H2O (R04568, EC 4.2.1.59). Catalysed by 3-hydroxyacyl-[acyl-carrier-protein] dehydratase: fabZ.
24. trans-Tetradec-2-enoyl-[acp] <=> Tetradecanoyl-[acp]. Tetradecanoyl-[acp] + NAD+ <=> trans-Tetradec-2-enoyl-[acp] + NADH + H+ (R04966, EC 1.3.1.9). Catalysed by enoyl-[acyl-carrier protein] reductase I: lmo0970; enoyl-[acyl-carrier protein] reductase II: lmo0814. Alternatively: Tetradecanoyl-[acp] + NADP+ <=> trans-Tetradec-2-enoyl-[acp] + NADPH + H+ (R04967, EC 1.3.1.10, 1.3.1.104). Catalysed by enoyl-[acyl-carrier protein] reductase I: lmo0970; enoyl-[acyl-carrier protein] reductase III: lmo1688.
25. Tetradecanoyl-[acp] + Malonyl-[acyl-carrier protein] => 3-Oxohexadecanoyl-[acp]. Tetradecanoyl-[acp] + Malonyl-[acyl-carrier protein] <=> 3-Oxohexadecanoyl-[acp] + CO2 + Acyl-carrier protein (R04968, EC 2.3.1.179). Catalysed by 3-oxoacyl-[acyl-carrier-protein] synthase II: lmo2201.
26. 3-Oxohexadecanoyl-[acp] <=> (3R)-3-Hydroxypalmitoyl-[acyl-carrier protein]. (3R)-3-Hydroxypalmitoyl-[acyl-carrier protein] + NADP+ <=> 3-Oxohexadecanoyl-[acp] + NADPH + H+ (R04543, EC 1.1.1.100). Catalysed by 3-oxoacyl-[acyl-carrier protein] reductase: fabG, lmo1394.
27. (3R)-3-Hydroxypalmitoyl-[acyl-carrier protein] <=> trans-Hexadec-2-enoyl-[acp]. (3R)-3-Hydroxypalmitoyl-[acyl-carrier protein] <=> trans-Hexadec-2-enoyl-[acp] + H2O (R04544, EC 4.2.1.59). Catalysed by 3-hydroxyacyl-[acyl-carrier-protein] dehydratase: fabZ.
28. trans-Hexadec-2-enoyl-[acp] <=> Hexadecanoyl-[acp]. Hexadecanoyl-[acp] + NAD+ <=> trans-Hexadec-2-enoyl-[acp] + NADH + H+ (R04969, EC 1.3.1.9). Catalysed by enoyl-[acyl-carrier protein] reductase I: lmo0970; enoyl-[acyl-carrier protein] reductase II: lmo0814. Alternatively: Hexadecanoyl-[acp] + NADP+ <=> trans-Hexadec-2-enoyl-[acp] + NADPH + H+ (R04970, EC 1.3.1.10, 1.3.1.104). Catalysed by enoyl-[acyl-carrier protein] reductase I: lmo0970; enoyl-[acyl-carrier protein] reductase III: lmo1688.

## Fatty acid biosynthesis, initiation (module M00082, complete in this genome)
1. Acetyl-CoA <=> Malonyl-CoA. ATP + Acetyl-CoA + HCO3- <=> ADP + Orthophosphate + Malonyl-CoA (R00742, EC 6.4.1.2). Catalysed by acetyl-CoA carboxylase, biotin carboxylase subunit: lmo1357; acetyl-CoA carboxylase carboxyl transferase subunit alpha: accA (lmo1572); acetyl-CoA carboxylase carboxyl transferase subunit beta: accD (lmo1573); acetyl-CoA carboxylase biotin carboxyl carrier protein: lmo1356.
2. Malonyl-CoA => Malonyl-[acyl-carrier protein]. Malonyl-CoA + Acyl-carrier protein <=> CoA + Malonyl-[acyl-carrier protein] (R01626, EC 2.3.1.39). Catalysed by [acyl-carrier-protein] S-malonyltransferase: fabD (lmo1808).
3. From the substrate of step 1: Acetyl-CoA => Acetyl-[acyl-carrier protein]. Reaction R01624. No gene is listed for this step.
4. Acetyl-[acyl-carrier protein] + Malonyl-[acyl-carrier protein] => Acetoacetyl-[acp]. Reaction R04355 (lmo2201), as in step 1 of module M00083.
- Alternative to steps 3-4: Acetyl-CoA + Malonyl-[acyl-carrier protein] => Acetoacetyl-[acp]. Acetyl-CoA + Malonyl-[acyl-carrier protein] <=> Acetoacetyl-[acp] + CoA + CO2 (R10707, EC 2.3.1.180). Catalysed by 3-oxoacyl-[acyl-carrier-protein] synthase III: lmo2202.

## Further reactions
- Acyl-[acyl-carrier protein] + Malonyl-[acyl-carrier protein] => 3-Oxoacyl-[acyl-carrier protein]. Acyl-[acyl-carrier protein] + Malonyl-[acyl-carrier protein] <=> 3-Oxoacyl-[acyl-carrier protein] + CO2 + Acyl-carrier protein (R02768, EC 2.3.1.179). Catalysed by 3-oxoacyl-[acyl-carrier-protein] synthase II: lmo2201.
- 3-Oxoacyl-[acyl-carrier protein] <=> (3R)-3-Hydroxyacyl-[acyl-carrier protein]. (3R)-3-Hydroxyacyl-[acyl-carrier protein] + NADP+ <=> 3-Oxoacyl-[acyl-carrier protein] + NADPH + H+ (R02767, EC 1.1.1.100). Catalysed by 3-oxoacyl-[acyl-carrier protein] reductase: fabG, lmo1394.
- (3R)-3-Hydroxyacyl-[acyl-carrier protein] <=> trans-2,3-Dehydroacyl-[acyl-carrier protein]. (3R)-3-Hydroxyacyl-[acyl-carrier protein] <=> trans-2,3-Dehydroacyl-[acyl-carrier protein] + H2O (R10208, EC 4.2.1.59). Catalysed by 3-hydroxyacyl-[acyl-carrier-protein] dehydratase: fabZ.
- trans-2,3-Dehydroacyl-[acyl-carrier protein] <=> Acyl-[acyl-carrier protein]. Acyl-[acyl-carrier protein] + NAD+ <=> trans-2,3-Dehydroacyl-[acyl-carrier protein] + NADH + H+ (R01403, EC 1.3.1.9). Catalysed by enoyl-[acyl-carrier protein] reductase I: lmo0970; enoyl-[acyl-carrier protein] reductase II: lmo0814.
- trans-2,3-Dehydroacyl-[acyl-carrier protein] <=> Acyl-[acyl-carrier protein]. Acyl-[acyl-carrier protein] + NADP+ <=> trans-2,3-Dehydroacyl-[acyl-carrier protein] + NADPH + H+ (R01404, EC 1.3.1.10, 1.3.1.104). Catalysed by enoyl-[acyl-carrier protein] reductase I: lmo0970; enoyl-[acyl-carrier protein] reductase III: lmo1688.
- Hexadecanoyl-[acp] + Malonyl-[acyl-carrier protein] => 3-Oxostearoyl-[acp]. Hexadecanoyl-[acp] + Malonyl-[acyl-carrier protein] <=> 3-Oxostearoyl-[acp] + Acyl-carrier protein + CO2 (R07762, EC 2.3.1.179). Catalysed by 3-oxoacyl-[acyl-carrier-protein] synthase II: lmo2201.
- 3-Oxostearoyl-[acp] <=> (3R)-3-Hydroxyoctadecanoyl-[acyl-carrier protein]. 3-Oxostearoyl-[acp] + NADPH + H+ <=> (3R)-3-Hydroxyoctadecanoyl-[acyl-carrier protein] + NADP+ (R07763, EC 1.1.1.100). Catalysed by 3-oxoacyl-[acyl-carrier protein] reductase: fabG, lmo1394.
- (3R)-3-Hydroxyoctadecanoyl-[acyl-carrier protein] <=> (2E)-Octadecenoyl-[acp]. (3R)-3-Hydroxyoctadecanoyl-[acyl-carrier protein] <=> (2E)-Octadecenoyl-[acp] + H2O (R07764, EC 2.3.1.-, 4.2.1.-). Catalysed by 3-hydroxyacyl-[acyl-carrier-protein] dehydratase: fabZ.
- (2E)-Octadecenoyl-[acp] <=> Octadecanoyl-[acyl-carrier protein]. (2E)-Octadecenoyl-[acp] + NADH + H+ <=> Octadecanoyl-[acyl-carrier protein] + NAD+ (R07765, EC 1.3.1.9). Catalysed by enoyl-[acyl-carrier protein] reductase I: lmo0970; enoyl-[acyl-carrier protein] reductase II: lmo0814.

## Other genes on the map
- acpP (lmo1806): acyl carrier protein [K02078]

## Modules complete in this genome
- Fatty acid biosynthesis, initiation (M00082)
- Fatty acid biosynthesis, elongation (M00083)
